One subsystem of The Consensus Genome-Scale Metabolic Model of Yeast (hongzhonglu/digital_cell_course), a genome-scale metabolic model of Saccharomyces cerevisiae S288C: 5 reactions and 2 genes.

1. UTP-glucose-1-phosphate uridylyltransferase, EC 2.7.7.9
   D-glucose 1-phosphate + H+ + UTP <=> diphosphate + UDP-D-glucose  (cytoplasm)
   Genes: YHL012W or UGP1
   Evidence: PMID 7588797
   KEGG R00289; MetaNetX MNXR143121
   Note: MetaNetX ID curated (PR #220)

2. ATP:D-tagatose 6-phosphotransferase, EC 2.7.1.101
   ATP + D-tagatose => ADP + H+ + D-tagatofuranose 6-phosphate  (cytoplasm)
   KEGG R02927; MetaNetX MNXR107830
   Note: added after the Biolog update (PR #149); seed:rxn02094;D-tagatose_C Source

3. D-tagatose 6-phosphate 4-epimerase
   D-tagatofuranose 6-phosphate <=> D-fructose 6-phosphate  (cytoplasm)
   Note: added after the Biolog update (PR #149); D-tagatose_C Source

4. a-galactosidase (stachyose), EC 3.2.1.22
   H2O + stachyose => D-galactose + raffinose  (cytoplasm)
   KEGG R03634; MetaNetX MNXR100010
   Note: metabolites observed in metabolomics data (PR #156)

5. stachyose synthase, EC 2.4.1.-
   sucrose + stachyose => 2 raffinose  (cytoplasm)
   MetaNetX MNXR122225
   Note: metabolites observed in metabolomics data (PR #156)

Subsystem: Galactose metabolism